C_beijerinckii_791 (DriesClose/Validation-PaRMMoSaHN): ketolysis
Organism: an organism or community that the file does not name
3 reactions and 3 genes.

1. Acetyl-CoA:acetyl-CoA C-acetyltransferase (rxn00178_c0), EC 2.3.1.16, 2.3.1.9
   2 Acetyl-CoA <=> CoA + Acetoacetyl-CoA  (cytosol)
   Genes: HFBJIN_02335 or HFBJIN_18645

2. butanoyl-CoA:acetyl-CoA C-butanoyltransferase (rxn00874_c0), EC 2.3.1.9, 2.3.1.16
   Acetyl-CoA + Butyryl-CoA <=> CoA + 3-Oxohexanoyl-CoA  (cytosol)
   Genes: HFBJIN_02335 or HFBJIN_18645

3. (R)-3-Hydroxybutanoate:NAD+ oxidoreductase (rxn00992_c0), EC 1.1.1.30
   NAD + (R)-3-Hydroxybutanoate <=> H+ + NADH + Acetoacetate  (cytosol)
   Genes: HFBJIN_05825